One subsystem of ER (cumbof/muODE), a genome-scale metabolic model of an organism or community that the file does not name: 9 reactions and 4 genes.

1. L-serine ammonia-lyase, EC 4.3.1.19
   L-Serine → Pyruvate + NH3  (cytosol)
   Genes: CP001107_1_1312
   KEGG R00220, R00223; MetaNetX MNXR104339

2. ATP:acetate phosphotransferase, EC 2.7.2.1
   ATP + Acetate ⇌ ADP + Acetylphosphate  (cytosol)
   Genes: CP001107_1_1303
   KEGG R00315; MetaNetX MNXR95269

3. L-threonine ammonia-lyase (2-oxobutanoate-forming), EC 4.3.1.19
   L-Threonine → NH3 + 2-Oxobutyrate  (cytosol)
   Genes: CP001107_1_1312
   KEGG R00996; MetaNetX MNXR104714

4. propanoyl-CoA:formate C-propanoyltransferase, EC 2.3.1.-, 2.3.1.54
   CoA + 2-Oxobutyrate → Formate + Propionyl-CoA  (cytosol)
   Genes: CP001107_1_409
   KEGG R06987; MetaNetX MNXR102135

5. propanoyl-CoA:phosphate propanoyltransferase, EC 2.3.1.222
   Phosphate + Propionyl-CoA ⇌ CoA + Propionyl phosphate  (cytosol)
   Genes: CP001107_1_1255
   KEGG R00921; MetaNetX MNXR102416

6. ATP:propanoate phosphotransferase, EC 2.7.2.15, 2.7.2.1
   ATP + Propionate ⇌ ADP + Propionyl phosphate  (cytosol)
   Genes: CP001107_1_1303
   KEGG R01353; MetaNetX MNXR106946

7. ATP:butanoate 1-phosphotransferase, EC 2.7.2.7, 2.7.2.1, 2.7.2.15, 2.7.2.14
   ATP + Butyrate ⇌ ADP + Butanoylphosphate  (cytosol)
   KEGG R01688; MetaNetX MNXR107122

8. ATP:branched-chain-fatty-acid 1-phosphotransferase, EC 2.7.2.7, 2.7.2.1, 2.7.2.15, 2.7.2.14
   H+ + ATP + Isobutyrate ⇌ ADP + 2-Methylpropionyl phosphate  (cytosol)
   KEGG R04002; MetaNetX MNXR108581

9. 2-iminopropanoate deaminase, EC 3.5.99.10
   H2O + 2-iminiopropanoate → Pyruvate + NH3  (cytosol)

Subsystem: L-threonine degradation I